# Fructose and mannose metabolism - Corynebacterium diphtheriae VA01
KEGG pathway cdv00051
Organism: Corynebacterium diphtheriae VA01 (Prokaryotes > Bacteria > Actinomycetota > Corynebacterium)
The steps and any description are KEGG's general ones. This genome's genes are matched to them by orthology.
Only part of this genome's gene assignments is listed here.
Class: Metabolism > Carbohydrate metabolism

GDP-Man biosynthesis, Fru-6P => GDP-Man (module M01000, complete in this genome)
1) D-Fructose 6-phosphate <=> D-Mannose 6-phosphate. D-Mannose 6-phosphate <=> D-Fructose 6-phosphate (R00772, EC 5.3.1.8). Catalysed by mannose-6-phosphate isomerase: manA (CDVA01_0574).
2) D-Mannose 6-phosphate <=> D-Mannose 1-phosphate (R01818, EC 5.4.2.8). Catalysed by phosphomannomutase: pmmB (CDVA01_0173), pmmA (CDVA01_0572).
3) D-Mannose 1-phosphate => GDP-mannose. GTP + D-Mannose 1-phosphate <=> Diphosphate + GDP-mannose (R00885, EC 2.7.7.13). Catalysed by mannose-1-phosphate guanylyltransferase: CDVA01_0568.

Further reactions
- D-Fructose 6-phosphate => D-Fructose 1,6-bisphosphate. ATP + D-Fructose 6-phosphate <=> ADP + D-Fructose 1,6-bisphosphate (R00756, EC 2.7.1.11). Catalysed by ATP-dependent phosphofructokinase / diphosphate-dependent phosphofructokinase: pfkA (CDVA01_0961).
- D-Fructose 1,6-bisphosphate => D-Fructose 6-phosphate. D-Fructose 1,6-bisphosphate + H2O <=> D-Fructose 6-phosphate + Orthophosphate (R00762, EC 3.1.3.11). Catalysed by fructose-1,6-bisphosphatase II: fbp (CDVA01_0812).
- D-Fructose 6-phosphate <=> D-Fructose 1,6-bisphosphate. Diphosphate + D-Fructose 6-phosphate <=> Orthophosphate + D-Fructose 1,6-bisphosphate (R00764, EC 2.7.1.90). Catalysed by ATP-dependent phosphofructokinase / diphosphate-dependent phosphofructokinase: pfkA.
- D-Fructose 1,6-bisphosphate <=> D-Glyceraldehyde 3-phosphate. D-Fructose 1,6-bisphosphate <=> Glycerone phosphate + D-Glyceraldehyde 3-phosphate (R01068, EC 4.1.2.13). Catalysed by fructose-bisphosphate aldolase, class II: fda (CDVA01_1913).
- D-Glyceraldehyde 3-phosphate <=> Glycerone phosphate (R01015, EC 5.3.1.1). Catalysed by triosephosphate isomerase (TIM): tpi (CDVA01_1177).
- D-Fructose 1-phosphate <=> Glycerone phosphate + D-Glyceraldehyde (R02568, EC 4.1.2.13). Catalysed by fructose-bisphosphate aldolase, class II: fda.
- D-Fructose 1-phosphate => D-Fructose 1,6-bisphosphate. ATP + D-Fructose 1-phosphate <=> ADP + D-Fructose 1,6-bisphosphate (R13203, EC 2.7.1.56). Catalysed by 1-phosphofructokinase: fruK (CDVA01_1315).
- D-Allose 6-phosphate <=> D-Allulose 6-phosphate (R09030, EC 5.3.1.6). Catalysed by ribose 5-phosphate isomerase B: rpi (CDVA01_1668).

Modules complete in this genome
- GDP-Man biosynthesis, Fru-6P => GDP-Man (M01000)
